Chloroalkane and chloroalkene degradation in Segatella oris
Subsystem of 28135.5 (emmamglass/Bacterial_Pathogens_GENRE_Database), a genome-scale metabolic model of Segatella oris. It holds 5 reactions and 2 genes.
The model file names no subsystems; reactions are grouped by the subsystem or pathway that their identifiers have in BiGG, VMH, KEGG or MetaCyc, so a group may be only a fragment of its pathway.
Gene identifiers with a prefix, such as mvn:Mevan_1152, appear to be sequence matches in KEGG and can belong to other species.

1. Reduced Ferredoxin:Acetylene Oxidoreductase (Atp-Hydrolysing), EC 1.18.6.1
   Ethyne + H2O + ATP + H+ + Reducedferredoxin <-> Ethylene + ADP + Phosphate + Oxidizedferredoxin  (cytosol)
   Genes: mvn:Mevan_1152

2. Formaldehyde dehydrogenase, EC 1.2.1.46
   Formaldehyde + H2O + NAD <-> NADH + Formate + 2 H+  (cytosol)
   Genes: malk:MalAC0309_0109

3. R09157, EC 3.8.1.-
   Trichloroacetate + 2 H2O <-> 4 H+ + 3 Cl- + Oxalate  (cytosol)

4. R09142
   TCE epoxide <-> CO  (cytosol)

5. R09143
   TCE epoxide -> Dichloroacetate  (cytosol)

Genes: mvn:Mevan_1152, malk:MalAC0309_0109